Glycine, serine and threonine metabolism in Shewanella oneidensis
Subsystem of Shewanella oneidensis MR-1 (ModelSEED/ProjectNotebooks), a genome-scale metabolic model of Shewanella oneidensis. It holds 20 reactions and 25 genes.
The model file names no subsystems; reactions are grouped by the subsystem or pathway that their identifiers have in BiGG, VMH, KEGG or MetaCyc, so a group may be only a fragment of its pathway.

reaction | equation | compartment | EC | gene rule | PMID
dihydrolipoylprotein:NAD+ oxidoreductase | H+ + NADH + Lipoylprotein → NAD + Dihydrolipolprotein | cytosol | 1.8.1.4 | peg_728 or peg_729 or peg_402 | -
3-Phosphoserine:2-oxoglutarate aminotransferase | 2-Oxoglutarate + phosphoserine ⇌ L-Glutamate + 3-Phosphonooxypyruvate | cytosol | 2.6.1.52 | peg_2182 | -
3-Phospho-D-glycerate:NAD+ 2-oxidoreductase | NAD + 3-Phosphoglycerate ⇌ H+ + NADH + 3-Phosphonooxypyruvate | cytosol | 1.1.1.95 | peg_549 or peg_802 or peg_3304 | -
ATP:L-aspartate 4-phosphotransferase | L-Aspartate + H+ + ATP ⇌ 4-Phospho-L-aspartate + ADP | cytosol | 2.7.2.4 | peg_3113 or peg_3125 or peg_3619 or peg_3680 | -
L-Aspartate-4-semialdehyde:NADP+ oxidoreductase (phosphorylating) | 4-Phospho-L-aspartate + NADPH → NADP + Phosphate + L-Aspartate4-semialdehyde | cytosol | 1.2.1.11 | peg_2789 | -
L-Homoserine:NAD+ oxidoreductase | L-Homoserine + NAD ⇌ L-Aspartate4-semialdehyde + H+ + NADH | cytosol | 1.1.1.3 | peg_3113 or peg_3680 | -
L-Homoserine:NADP+ oxidoreductase | L-Homoserine + NADP ⇌ NADPH + L-Aspartate4-semialdehyde + H+ | cytosol | 1.1.1.3 | peg_3113 or peg_3680 | -
L-O-Phosphoserine phosphohydrolase | H2O + phosphoserine → Phosphate + L-Serine + H+ | cytosol | 3.1.3.3 | peg_1134 | -
L-Serine:pyruvate aminotransferase | L-Serine + Pyruvate ⇌ Hydroxypyruvate + L-Alanine | cytosol | 2.6.1.51 | peg_3943 | -
5,10-Methylenetetrahydrofolate:glycine hydroxymethyltransferase | 5-10-Methylenetetrahydrofolate + H2O + Glycine ⇌ L-Serine + Tetrahydrofolate | cytosol | 2.1.2.1 | peg_3166 | -
L-Serine hydro-lyase (adding indoleglycerol-phosphate) | L-Serine + Indoleglycerol phosphate ⇌ Glyceraldehyde3-phosphate + L-Tryptophan + H2O | cytosol | 4.2.1.20 | peg_2748 and peg_2747 | -
S-aminomethyldihydrolipoylprotein:(6S)-tetrahydrofolate | S-Aminomethyldihydrolipoylprotein + Tetrahydrofolate → 5-10-Methylenetetrahydrofolate + Dihydrolipolprotein + NH3 | cytosol | 2.1.2.10 | peg_727 and peg_728 | -
ATP:L-homoserine O-phosphotransferase | L-Homoserine + ATP ⇌ ADP + O-Phospho-L-homoserine | cytosol | 2.7.1.39 | peg_3112 | -
O-Phospho-L-homoserine phospho-lyase (adding water) | H2O + O-Phospho-L-homoserine → L-Threonine + Phosphate + H+ | cytosol | 4.2.3.1, 4.2.99.2 | peg_3111 | -
L-threonine ammonia-lyase | L-Threonine → 2-Oxobutyrate + NH3 | cytosol | 4.3.1.19 | peg_3944 | -
L-Threonine acetaldehyde-lyase | L-Threonine ⇌ Acetaldehyde + Glycine | cytosol | 4.1.2.5 | peg_3044 | -
glycine:lipoylprotein oxidoreductase (decarboxylating and | H+ + Glycine + Lipoylprotein → CO2 + S-Aminomethyldihydrolipoylprotein | cytosol | 1.4.4.2 | peg_729 | -
Succinyl-CoA:glycine C-succinyl-transferase(decarboxylating) | Glycine + Acetyl-CoA ⇌ L-2-Amino-acetoacetate + CoA | cytosol | 2.3.1.29 | peg_4245 | -
L-Threonine:NAD+ oxidoreductase | NAD + L-Threonine ⇌ L-2-Amino-acetoacetate + H+ + NADH | cytosol | 1.1.1.103 | peg_4244 | -
ATP:(R)-glycerate 3-phosphotransferase | ATP + Glycerate ⇌ ADP + 3-Phosphoglycerate | cytosol | 2.7.1.31 | peg_1616 | -